Glycine, serine and threonine metabolism in Yersinia pestis (strain Pestoides F)
Subsystem of Path2Models BMID000000141510, a genome-scale metabolic model of Yersinia pestis (strain Pestoides F). It holds 33 reactions and 34 genes.
The model assigns no subsystems; reactions are grouped by the KEGG pathway of their KEGG reaction, so a group may be only a fragment of its pathway. Arrows are two-way because the pipeline did not curate directions.

reaction | equation | compartment | EC | gene rule | PMID
ATP:L-aspartate 4-phosphotransferase | ATP + L-aspartate(1-) <-> 4-phosphonato-L-aspartic acid(2-) + ADP | intracellular | 2.7.2.4 | YPDSF_0181 or YPDSF_3174 or YPDSF_3791 | -
L-Aspartate-4-semialdehyde:NADP+ oxidoreductase (phosphorylating) | H(+) + 4-phosphonato-L-aspartic acid(2-) + NADPH <-> L-aspartate 4-semialdehyde + NADP(+) + phosphate | intracellular | 1.2.1.11 | YPDSF_3313 | -
L-Homoserine:NAD+ oxidoreductase | H(+) + NADH(2-) + L-aspartate 4-semialdehyde <-> L-homoserine zwitterion + NAD(+) | intracellular | 1.1.1.3 | YPDSF_3174 or YPDSF_3791 | -
ATP:L-homoserine O-phosphotransferase | H(+) + O-phosphonato-L-homoserine(2-) + ADP <-> ATP + L-homoserine zwitterion | intracellular | 2.7.1.39 | YPDSF_3173 | -
L-homoserine:NADP+ oxidoreductase | H(+) + L-aspartate 4-semialdehyde + NADPH <-> L-homoserine zwitterion + NADP(+) | intracellular | 1.1.1.3 | YPDSF_3174 or YPDSF_3791 | -
p-Cumic alcohol:NADP+ oxidoreductase | H2O + betaine aldehyde + NADP(+) <-> 2 H(+) + betaine + NADPH | intracellular | 1.2.1.8 | YPDSF_2531 | -
p-cumic alcohol:NAD+ oxidoreductase | H2O + betaine aldehyde + NAD(+) <-> 2 H(+) + NADH(2-) + betaine | intracellular | 1.2.1.3, 1.2.1.8 | YPDSF_2531 | -
Trimethylaminoacetate:L-homosysteine S-methyltransferase | homocysteine zwitterion + betaine <-> N,N-dimethylglycine zwitterion + L-methionine zwitterion | intracellular | 2.1.1.5 | YPDSF_0177 or YPDSF_3405 | -
3-Phospho-D-glycerate:NAD+ 2-oxidoreductase | H(+) + NADH(2-) + 3-phospho-hydroxypyruvate <-> 3-phospho-D-glycerate + NAD(+) | intracellular | 1.1.1.95 | YPDSF_0599 or YPDSF_2408 | -
2-Phospho-D-glycerate 2,3-phosphomutase | 3-phospho-D-glycerate <-> 2-phospho-D-glycerate | intracellular | 5.4.2.1, 5.4.2.4 | YPDSF_2564 or YPDSF_3179 or YPDSF_3841 | -
ATP:(R)-glycerate 3-phosphotransferase | H(+) + 3-phospho-D-glycerate + ADP <-> D-glycerate + ATP | intracellular | 2.7.1.31 | YPDSF_3346 | -
D-Glycerate:NAD+ 2-oxidoreductase | H(+) + NADH(2-) + 3-hydroxypyruvate <-> D-glycerate + NAD(+) | intracellular | 1.1.1.26, 1.1.1.29, 1.1.1.79, 1.1.1.81 | YPDSF_1946 | -
D-Glycerate:NADP+ 2-oxidoreductase | H(+) + 3-hydroxypyruvate + NADPH <-> D-glycerate + NADP(+) | intracellular | 1.1.1.79, 1.1.1.81, 1.1.1.92 | YPDSF_1946 | -
R08558 | H(+) + betaine aldehyde + NADPH <-> NADP(+) + choline | intracellular | 1.1.1.-, 1.1.1.1 | YPDSF_2532 | -
choline:acceptor 1-oxidoreductase | choline + an oxidized electron acceptor <-> AH2 + betaine aldehyde | intracellular | 1.1.99.1 | YPDSF_2532 | -
R08557 | H(+) + NADH(2-) + betaine aldehyde <-> NAD(+) + choline | intracellular | 1.1.1.-, 1.1.1.1, 1.1.99.1 | YPDSF_2532 | -
L-threonine:NAD+ oxidoreductase | 2 H(+) + NADH(2-) + L-2-amino-3-oxobutanoate <-> L-threonine zwitterion + NAD(+) | intracellular | 1.1.1.103 | YPDSF_3845 | -
dihydrolipoylprotein:NAD+ oxidoreductase | H(+) + NADH(2-) + lipoylprotein <-> dihydrolipoylprotein + NAD(+) | intracellular | 1.8.1.4 | YPDSF_2938 or YPDSF_3529 | -
S-aminomethyldihydrolipoylprotein:(6S)-tetrahydrofolate aminomethyltransferase (ammonia-forming) | NH4(+) + dihydrolipoylprotein + (6R)-5,10-methylenetetrahydrofolate <-> (6S)-5,6,7,8-tetrahydrofolate + S(8)-aminomethyldihydrolipoylprotein | intracellular | 2.1.2.10 | YPDSF_0607 or YPDSF_2251 | -
glycine:lipoylprotein oxidoreductase (decarboxylating and acceptor-aminomethylating) | CO(2) + S(8)-aminomethyldihydrolipoylprotein <-> glycine + lipoylprotein | intracellular | 1.4.4.2 | YPDSF_0609 | -
L-Allothreonine acetaldehyde-lyase | glycine + acetaldehyde <-> L-allothreonine zwitterion | intracellular | 4.1.2.48, 4.1.2.49, 4.1.2.5 | YPDSF_2340 | -
5,10-Methylenetetrahydrofolate:glycine hydroxymethyltransferase | (6R)-5,10-methylenetetrahydrofolate + H2O + glycine <-> L-serine + (6S)-5,6,7,8-tetrahydrofolate | intracellular | 2.1.2.1 | YPDSF_2251 or YPDSF_0607 | -
O-phospho-L-serine phosphohydrolase | H2O + O-phospho-L-serine <-> L-serine + phosphate | intracellular | 3.1.3.2, 3.1.3.26, 3.1.3.3, 3.1.3.8 | YPDSF_3192 | -
L-serine ammonia-lyase | NH4(+) + pyruvate <-> L-serine | intracellular | 4.2.1.13, 4.3.1.15, 4.3.1.17, 4.3.1.19 | YPDSF_1352 or YPDSF_0008 or YPDSF_3509 | -
CDP-diacylglycerol:L-serine 3-phosphatidyltransferase | H(+) + CMP + 3-sn-phosphatidyl-L-serine <-> a CDP-diacylglycerol + L-serine | intracellular | 2.7.8.8 | YPDSF_2909 | -
L-serine hydro-lyase [adding 1-C-(indol-3-yl)glycerol 3-phosphate; L-tryptophan and glyceraldehyde-3-phosphate-forming] | H2O + D-glyceraldehyde 3-phosphate + L-tryptophan zwitterion <-> L-serine + (1S,2R)-1-C-(indol-3-yl)glycerol 3-phosphate(2-) | intracellular | 4.2.1.20 | YPDSF_0929 or YPDSF_0930 | -
L-Serine:glyoxylate aminotransferase | L-serine + glyoxylate <-> glycine + 3-hydroxypyruvate | intracellular | 2.6.1.45 | YPDSF_2251 | -
L-threonine acetaldehyde-lyase (glycine-forming) | glycine + acetaldehyde <-> L-threonine zwitterion | intracellular | 4.1.2.48, 4.1.2.5 | YPDSF_2340 | -
L-threonine ammonia-lyase (2-oxobutanoate-forming) | NH4(+) + 2-oxobutanoate <-> L-threonine zwitterion | intracellular | 4.3.1.19 | YPDSF_0008 or YPDSF_3509 | -
O-phospho-L-homoserine phosphate-lyase (adding water;L-threonine-forming) | O-phosphonato-L-homoserine(2-) + H2O <-> L-threonine zwitterion + phosphate | intracellular | 4.2.3.1, 4.2.99.2 | YPDSF_3172 | -
Acetyl-CoA:glycine C-acetyltransferase | H(+) + CoA + L-2-amino-3-oxobutanoate <-> acetyl-CoA(4-) + glycine | intracellular | 2.3.1.29, 2.3.1.37 | YPDSF_3846 | -
3-Phosphoserine:2-oxoglutarate aminotransferase | 2-oxoglutarate + O-phospho-L-serine <-> 3-phospho-hydroxypyruvate + L-glutamate | intracellular | 2.6.1.52 | YPDSF_2306 | -
L-2,4-diaminobutanoate carboxy-lyase | H(+) + L-2,4-diazaniumylbutyrate <-> CO(2) + propane-1,3-diamine | intracellular | 4.1.1.86 | YPDSF_1447 | -

Genes: YPDSF_2564, YPDSF_3179, YPDSF_3841, YPDSF_2532, YPDSF_2531, YPDSF_3346, YPDSF_0599, YPDSF_2408, YPDSF_2340, YPDSF_0181, YPDSF_3174, YPDSF_3791, YPDSF_2306, YPDSF_3192, YPDSF_2251, YPDSF_0607, YPDSF_0008, YPDSF_3509, YPDSF_3172, YPDSF_3845, YPDSF_3846, YPDSF_3313, YPDSF_1352, YPDSF_3173, YPDSF_0609, YPDSF_1946, YPDSF_2938, YPDSF_3529, YPDSF_2909, YPDSF_0929, YPDSF_0930, YPDSF_1447, YPDSF_0177, YPDSF_3405